Nitrogen metabolism in Streptococcus salivarius (strain 57.I)
Subsystem of Path2Models BMID000000142758, a genome-scale metabolic model of Streptococcus salivarius (strain 57.I). It holds 6 reactions and 4 genes.
The model assigns no subsystems; reactions are grouped by the KEGG pathway of their KEGG reaction, so a group may be only a fragment of its pathway. Arrows are two-way because the pipeline did not curate directions.

1. L-Glutamate:ammonia ligase (ADP-forming) (MNXR32767_i), EC 6.3.1.2
   H(+) + L-glutamine zwitterion + ADP + phosphate ⇌ NH4(+) + ATP + L-glutamate  (intracellular)
   Genes: Ssal_00235
   KEGG R00253

2. L-Glutamate:NADP+ oxidoreductase (deaminating) (MNXR33333_i), EC 1.4.1.13, 1.4.1.2, 1.4.1.3, 1.4.1.4
   H2O + NADP(+) + L-glutamate ⇌ H(+) + NH4(+) + 2-oxoglutarate + NADPH  (intracellular)
   Genes: Ssal_01768
   KEGG R00248

3. L-glutamate:NAD+ oxidoreductase (deaminating) (MNXR32818_i), EC 1.4.1.2, 1.4.1.3, 1.4.1.4
   H2O + NAD(+) + L-glutamate ⇌ H(+) + NADH(2-) + NH4(+) + 2-oxoglutarate  (intracellular)
   Genes: Ssal_01768
   KEGG R00243

4. L-glutamate:NAD+ oxidoreductase (transaminating) (MNXR31608_i), EC 1.4.1.14
   H(+) + NADH(2-) + 2-oxoglutarate + L-glutamine zwitterion ⇌ NAD(+) + 2 L-glutamate  (intracellular)
   Genes: Ssal_01768
   KEGG R00093

5. L-Glutamate:NADP+ oxidoreductase (transaminating) (MNXR31609_i), EC 1.4.1.13
   H(+) + 2-oxoglutarate + L-glutamine zwitterion + NADPH ⇌ NADP(+) + 2 L-glutamate  (intracellular)
   Genes: Ssal_01768
   KEGG R00114

6. carbonate hydro-lyase (carbon-dioxide-forming) (MNXR2856_i), EC 1.6.5.4, 4.2.1.1
   H(+) + bicarbonate ⇌ CO(2) + H2O  (intracellular)
   Genes: Ssal_00186 or Ssal_00372
   KEGG R00132, R10092

Genes: Ssal_01768, Ssal_00235, Ssal_00186, Ssal_00372